Purine synthesis in Enterobacter aerogenes KCTC 2190
Subsystem of AGORA2 Enterobacter aerogenes KCTC 2190, a genome-scale metabolic model of Enterobacter aerogenes KCTC 2190, version 2.01. It holds 13 reactions and 11 genes.

- N6-(1,2-Dicarboxyethyl)-AMP ⇌ AMP + Fumarate in the cytosol. adenylsuccinate lyase (EC 4.3.2.2), encoded by 1028307.3.peg.3311.
- (S)-2-[5-Amino-1-(5-phospho-D-ribosyl)imidazole-4-carboxamido]succinate ⇌ 5-Amino-1-(5-Phospho-D-ribosyl)imidazole-4-carboxamide + Fumarate in the cytosol. adenylosuccinate lyase (EC 4.3.2.2), encoded by 1028307.3.peg.3311.
- 10-Formyltetrahydrofolate + 5-Amino-1-(5-Phospho-D-ribosyl)imidazole-4-carboxamide ⇌ 5-Formamido-1-(5-phospho-D-ribosyl)imidazole-4-carboxamide + 5,6,7,8-Tetrahydrofolate in the cytosol. Phosphoribosylaminoimidazolecarboxamide Formyltransferase (EC 2.1.2.3), encoded by 1028307.3.1639_12.peg.
- H2O + IMP ⇌ 5-Formamido-1-(5-phospho-D-ribosyl)imidazole-4-carboxamide in the cytosol. IMP Cyclohydrolase (EC 2.1.2.3, 3.5.4.10), encoded by 1028307.3.1639_12.peg.
- L-glutamine + H2O + 5-Phospho-alpha-D-ribose 1-diphosphate → L-glutamate + Diphosphate + 5-Phospho-beta-D-ribosylamine in the cytosol. Glutamine Phosphoribosyldiphosphate Amidotransferase (EC 2.4.2.14), encoded by 1028307.3.4868.peg.
- ATP + Glycine + 5-Phospho-beta-D-ribosylamine → ADP + N1-(5-Phospho-D-ribosyl)glycinamide + H+ + phosphate in the cytosol. phosphoribosylglycinamide synthetase (EC 6.3.4.13), encoded by 1028307.3.1638.peg.
- 10-Formyltetrahydrofolate + N1-(5-Phospho-D-ribosyl)glycinamide → N2-Formyl-N1-(5-phospho-D-ribosyl)glycinamide + H+ + 5,6,7,8-Tetrahydrofolate in the cytosol. phosphoribosylglycinamide formyltransferase, irreversible (EC 2.1.2.2), encoded by 1028307.3.110_3.peg.
- ATP + N2-Formyl-N1-(5-phospho-D-ribosyl)glycinamide + L-glutamine + H2O → ADP + 2-(Formamido)-N1-(5-phospho-D-ribosyl)acetamidine + L-glutamate + H+ + phosphate in the cytosol. Phosphoribosylformylglycinamidine Synthase (EC 6.3.5.3), encoded by 1028307.3.164_5_6.peg or 1028307.3.164_5_6.peg.
- ATP + 2-(Formamido)-N1-(5-phospho-D-ribosyl)acetamidine → ADP + 5-amino-1-(5-phospho-D-ribosyl)imidazole + 2 H+ + phosphate in the cytosol. phosphoribosylaminoimidazole synthase (EC 6.3.3.1), encoded by 1028307.3.109_8.peg.
- 5-amino-1-(5-phospho-D-ribosyl)imidazole + ATP + Bicarbonate → 5-amino-1-(5-phospho-D-ribosyl)imidazole-4-carboxylate + ADP + H+ + phosphate in the cytosol. Phosphoribosylaminoimidazole carboxylase (EC 4.1.1.21), encoded by 1028307.3.2617_15.peg.
- 5-amino-1-(5-phospho-D-ribosyl)imidazole-4-carboxylate + L-aspartate + ATP → (S)-2-[5-Amino-1-(5-phospho-D-ribosyl)imidazole-4-carboxamido]succinate + ADP + H+ + phosphate in the cytosol. phosphoribosylaminoimidazolesuccinocarboxamide synthase (EC 6.3.2.6), encoded by 1028307.3.95_10.peg.
- ATP + Formate + N1-(5-Phospho-D-ribosyl)glycinamide → ADP + N2-Formyl-N1-(5-phospho-D-ribosyl)glycinamide + H+ + phosphate in the cytosol. GAR transformylase-T (EC 2.1.2.-), encoded by g.55.peg.3448.
- ATP + Inosine → ADP + H+ + IMP in the cytosol. Insosine Kinase (EC 2.7.1.73), encoded by g.55.peg.1042.

Genes: 1028307.3.peg.3311, 1028307.3.1639_12.peg, 1028307.3.2617_15.peg, 1028307.3.110_3.peg, g.55.peg.3448, 1028307.3.4868.peg, g.55.peg.1042, 1028307.3.1638.peg, 1028307.3.109_8.peg, 1028307.3.95_10.peg, 1028307.3.164_5_6.peg